Metabolite Repair in an organism or community that the file does not name
Subsystem of SRR9220731.asm1 (Gibbons-Lab/2021_microbiome_course_data), a genome-scale metabolic model of an organism or community that the file does not name. It holds 8 reactions and 1 gene.
The model file names no subsystems; reactions are grouped by the subsystem or pathway that their identifiers have in BiGG, VMH, KEGG or MetaCyc, so a group may be only a fragment of its pathway.

1. NADH hydratase
   H2O + NADH => (R)-NADHX  (cytosol)
   Genes: k141_28_28 (can also be spontaneous)

2. NADHX epimerase
   Adenosine 5'-(3-{5-[(2S)-5-carbamoyl-2-hydroxy-3,4-dihydropyridin-1-yl]-5-deoxy-?-D-ribofuranosyl} dihydrogen diphosphate) <=> (R)-NADHX  (cytosol)

3. NADH hydratase
   H2O + NADH => Adenosine 5'-(3-{5-[(2S)-5-carbamoyl-2-hydroxy-3,4-dihydropyridin-1-yl]-5-deoxy-?-D-ribofuranosyl} dihydrogen diphosphate)  (cytosol)
   Genes: k141_28_28 (can also be spontaneous)

4. NADHX dehydratase
   ADP + Adenosine 5'-(3-{5-[(2S)-5-carbamoyl-2-hydroxy-3,4-dihydropyridin-1-yl]-5-deoxy-?-D-ribofuranosyl} dihydrogen diphosphate) => AMP + H+ + NADH + Phosphate  (cytosol)

5. NADPH hydratase
   H2O + NADPH => (R)-NADPHX  (cytosol)
   Genes: k141_28_28 (can also be spontaneous)

6. NADPHX epimerase
   (R)-NADPHX <=> (S)-NADPHX  (cytosol)

7. NADPHX dehydratase
   ADP + (S)-NADPHX => AMP + H+ + NADPH + Phosphate  (cytosol)

8. NADPH hydratase
   H2O + NADPH => (S)-NADPHX  (cytosol)
   Genes: k141_28_28 (can also be spontaneous)